Valine, leucine and isoleucine degradation - Sphingobium sp. TA15
KEGG pathway spta00280
Organism: Sphingobium sp. TA15 (Prokaryotes > Bacteria > Alphaproteobacteria > Sphingobium)
The steps and any description are KEGG's general ones. This genome's genes are matched to them by orthology.
Only part of this genome's gene assignments is listed here.
Class: Metabolism > Amino acid metabolism

## Reactions
* 4-Methyl-2-oxopentanoate + Thiamin diphosphate => 3-Methyl-1-hydroxybutyl-ThPP. 4-Methyl-2-oxopentanoate + Thiamin diphosphate <=> 3-Methyl-1-hydroxybutyl-ThPP + CO2 (R07601, EC 1.2.4.4). Catalysed by 2-oxoisovalerate dehydrogenase E1 component subunit alpha: bkdA1 (Sj15T_04580); 2-oxoisovalerate dehydrogenase E1 component subunit beta: bkdA2 (Sj15T_04590).
* 3-Methyl-1-hydroxybutyl-ThPP + Enzyme N6-(lipoyl)lysine <=> [Dihydrolipoyllysine-residue (2-methylpropanoyl)transferase] S-(3-methylbutanoyl)dihydrolipoyllysine + Thiamin diphosphate (R07602, EC 1.2.4.4). Catalysed by 2-oxoisovalerate dehydrogenase E1 component subunit alpha: bkdA1; 2-oxoisovalerate dehydrogenase E1 component subunit beta: bkdA2.
* [Dihydrolipoyllysine-residue (2-methylpropanoyl)transferase] S-(3-methylbutanoyl)dihydrolipoyllysine => 3-Methylbutanoyl-CoA + Enzyme N6-(dihydrolipoyl)lysine. 3-Methylbutanoyl-CoA + Enzyme N6-(dihydrolipoyl)lysine <=> CoA + [Dihydrolipoyllysine-residue (2-methylpropanoyl)transferase] S-(3-methylbutanoyl)dihydrolipoyllysine (R04097, EC 2.3.1.168). Catalysed by 2-oxoisovalerate dehydrogenase E2 component (dihydrolipoyl transacylase): bkdB (Sj15T_04600).
* Propanoyl-CoA => (S)-Methylmalonyl-CoA. ATP + Propanoyl-CoA + HCO3- <=> ADP + Orthophosphate + (S)-Methylmalonyl-CoA (R01859, EC 6.4.1.3). Catalysed by propionyl-CoA carboxylase alpha subunit: pccA (Sj15T_08490).
* (R)-Methylmalonyl-CoA <=> Succinyl-CoA (R00833, EC 5.4.99.2). Catalysed by methylmalonyl-CoA mutase: mcmA (Sj15T_08510).
* 3-Methyl-2-oxobutanoic acid + Thiamin diphosphate => 2-Methyl-1-hydroxypropyl-ThPP. 3-Methyl-2-oxobutanoic acid + Thiamin diphosphate <=> 2-Methyl-1-hydroxypropyl-ThPP + CO2 (R07599, EC 1.2.4.4). Catalysed by 2-oxoisovalerate dehydrogenase E1 component subunit alpha: bkdA1; 2-oxoisovalerate dehydrogenase E1 component subunit beta: bkdA2.
* 2-Methyl-1-hydroxypropyl-ThPP + Enzyme N6-(lipoyl)lysine <=> [Dihydrolipoyllysine-residue (2-methylpropanoyl)transferase] S-(2-methylpropanoyl)dihydrolipoyllysine + Thiamin diphosphate (R07600, EC 1.2.4.4). Catalysed by 2-oxoisovalerate dehydrogenase E1 component subunit alpha: bkdA1; 2-oxoisovalerate dehydrogenase E1 component subunit beta: bkdA2.
* (S)-3-Methyl-2-oxopentanoic acid + Thiamin diphosphate => 2-Methyl-1-hydroxybutyl-ThPP. (S)-3-Methyl-2-oxopentanoic acid + Thiamin diphosphate <=> 2-Methyl-1-hydroxybutyl-ThPP + CO2 (R07603, EC 1.2.4.4). Catalysed by 2-oxoisovalerate dehydrogenase E1 component subunit alpha: bkdA1; 2-oxoisovalerate dehydrogenase E1 component subunit beta: bkdA2.
* Enzyme N6-(lipoyl)lysine + 2-Methyl-1-hydroxybutyl-ThPP => [Dihydrolipoyllysine-residue (2-methylpropanoyl)transferase] S-(2-methylbutanoyl)dihydrolipoyllysine + Thiamin diphosphate. 2-Methyl-1-hydroxybutyl-ThPP + Enzyme N6-(lipoyl)lysine <=> [Dihydrolipoyllysine-residue (2-methylpropanoyl)transferase] S-(2-methylbutanoyl)dihydrolipoyllysine + Thiamin diphosphate (R07604, EC 1.2.4.4). Catalysed by 2-oxoisovalerate dehydrogenase E1 component subunit alpha: bkdA1; 2-oxoisovalerate dehydrogenase E1 component subunit beta: bkdA2.
* [Dihydrolipoyllysine-residue (2-methylpropanoyl)transferase] S-(2-methylbutanoyl)dihydrolipoyllysine => (S)-2-Methylbutanoyl-CoA + Enzyme N6-(dihydrolipoyl)lysine. (S)-2-Methylbutanoyl-CoA + Enzyme N6-(dihydrolipoyl)lysine <=> CoA + [Dihydrolipoyllysine-residue (2-methylpropanoyl)transferase] S-(2-methylbutanoyl)dihydrolipoyllysine (R03174, EC 2.3.1.168). Catalysed by 2-oxoisovalerate dehydrogenase E2 component (dihydrolipoyl transacylase): bkdB.
* Acetyl-CoA <=> Acetoacetyl-CoA. 2 Acetyl-CoA <=> CoA + Acetoacetyl-CoA (R00238, EC 2.3.1.9). Catalysed by acetyl-CoA C-acetyltransferase: thlA (Sj15T_40100).
* [Dihydrolipoyllysine-residue (2-methylpropanoyl)transferase] S-(2-methylpropanoyl)dihydrolipoyllysine => 2-Methylpropanoyl-CoA + Enzyme N6-(dihydrolipoyl)lysine. 2-Methylpropanoyl-CoA + Enzyme N6-(dihydrolipoyl)lysine <=> CoA + [Dihydrolipoyllysine-residue (2-methylpropanoyl)transferase] S-(2-methylpropanoyl)dihydrolipoyllysine (R02662, EC 2.3.1.168). Catalysed by 2-oxoisovalerate dehydrogenase E2 component (dihydrolipoyl transacylase): bkdB.
